One subsystem of AGORA 1.03 Candidatus Nitrososphaera gargensis Ga9.2, a genome-scale metabolic model of Candidatus Nitrososphaera gargensis Ga9.2: 27 reactions and 9 genes.

reaction | equation | compartment | EC | gene rule | PMID
Ethanolamine ammonia-lyase | Ethanolamine => acetaldehyde + Ammonium | cytosol | 4.3.1.7 | g.238840.CDS.245 | -
glucosamine-1-phosphate N-acetyltransferase | Acetyl-CoA + D-Glucosamine 1-phosphate => N-Acetyl-D-glucosamine 1-phosphate + CoA + H+ | cytosol | 2.3.1.157, 2.3.1.4 | g.238840.CDS.1581 and g.238840.CDS.1581 | -
glutamine synthetase (uaaAgld) | ATP + Ammonium + Undecaprenyl-diphospho-N-acetylmuramoyl-(N-acetylglucosamine)-L-alanyl-D-glutamyl-L-lysyl-D-alanyl-D-alanine => ADP + H+ + phosphate + Undecaprenyl-diphospho-N-acetylmuramoyl-(N-acetylglucosamine)-L-alanyl-D-glutaminyl-L-lysyl-D-alanyl-D-alanine | cytosol | 6.3.1.2 | g.238840.CDS.3070 or g.238840.CDS.1529 | -
glutamine synthetase (uaaGgla) | ATP + Ammonium + Undecaprenyl-diphospho-N-acetylmuramoyl-(N-acetylglucosamine)-L-alanyl-gamma-D-glutamyl-L-lysyl-D-alanyl-D-alanine => ADP + H+ + phosphate + Undecaprenyl-diphospho-N-acetylmuramoyl-(N-acetylglucosamine)-L-alanyl-D-isoglutaminyl-L-lysyl-D-alanyl-D-alanine | cytosol | 6.3.1.2, 6.3.5.- | g.238840.CDS.1529 or g.238840.CDS.3070 | -
phosphoglucosamine mutase | D-Glucosamine 1-phosphate <=> D-Glucosamine 6-phosphate | cytosol | 5.4.2.10 | g.238840.CDS.834 or g.238840.CDS.2390 | -
DTDP-4-Dehydrorhamnose 3, 5-Epimerase | dTDP-4-dehydro-6-deoxy-alpha-D-glucose(2-) => dTDP-4-dehydro-6-deoxy-L-mannose(2-) | cytosol | 5.1.3.13 | unknown gene | -
myristoyl-lipoteichoic acid synthesis (n=24), linked, N-acetylglucosamine substituted | Myristoyllipoteichoic acid (n=24), linked, unsubstituted + 24 UDP-N-acetyl-alpha-D-glucosamine(2-) <=> 24 H+ + Myristoyllipoteichoic acid (n=24), linked, N-acetyl-D-glucosamine + 24 UDP | cytosol | - | g.238840.CDS.477 | -
palmitoyl-lipoteichoic acid synthesis (n=24), linked, N-acetylglucosamine substituted | Palmitoyllipoteichoic acid (n=24), linked, unsubstituted + 24 UDP-N-acetyl-alpha-D-glucosamine(2-) <=> 24 H+ + Palmitoyllipoteichoic acid (n=24), linked, N-acetyl-D-glucosamine + 24 UDP | cytosol | - | g.238840.CDS.477 | -
stearoyl-lipoteichoic acid synthesis (n=24), linked, N-acetylglucosamine substituted | Stearoyllipoteichoic acid (n=24), linked, unsubstituted + 24 UDP-N-acetyl-alpha-D-glucosamine(2-) <=> 24 H+ + Stearoyllipoteichoic acid (n=24), linked, N-acetyl-D-glucosamine + 24 UDP | cytosol | - | g.238840.CDS.477 | -
anteisopentadecanoyl-lipoteichoic acid synthesis (n=24), linked, N-acetylglucosamine substituted | Anteisopentadecanoyllipoteichoic acid (n=24), linked, unsubstituted + 24 UDP-N-acetyl-alpha-D-glucosamine(2-) <=> Anteisopentadecanoyllipoteichoic acid (n=24), linked, N-acetyl-D-glucosamine + 24 H+ + 24 UDP | cytosol | - | g.238840.CDS.477 | -
anteisoheptadecanoyl-lipoteichoic acid synthesis (n=24), linked, N-acetylglucosamine substituted | Anteisoheptadecanoyllipoteichoic acid (n=24), linked, unsubstituted + 24 UDP-N-acetyl-alpha-D-glucosamine(2-) <=> Anteisoheptadecanoyllipoteichoic acid (n=24), linked, N-acetyl-D-glucosamine + 24 H+ + 24 UDP | cytosol | - | g.238840.CDS.477 | -
isotetradecanoyl-lipoteichoic acid synthesis (n=24), linked, N-acetylglucosamine substituted | Isotetradecanoyllipoteichoic acid (n=24), linked, unsubstituted + 24 UDP-N-acetyl-alpha-D-glucosamine(2-) <=> 24 H+ + Isotetradecanoyllipoteichoic acid (n=24), linked, N-acetyl-D-glucosamine + 24 UDP | cytosol | - | g.238840.CDS.477 | -
isopentadecanoyl-lipoteichoic acid synthesis (n=24), linked, N-acetylglucosamine substituted | Isopentadecanoyllipoteichoic acid (n=24), linked, unsubstituted + 24 UDP-N-acetyl-alpha-D-glucosamine(2-) <=> 24 H+ + Isopentadecanoyllipoteichoic acid (n=24), linked, N-acetyl-D-glucosamine + 24 UDP | cytosol | - | g.238840.CDS.477 | -
isohexadecanoyl-lipoteichoic acid synthesis (n=24), linked, N-acetylglucosamine substituted | Isohexadecanoyllipoteichoic acid (n=24), linked, unsubstituted + 24 UDP-N-acetyl-alpha-D-glucosamine(2-) <=> 24 H+ + Isohexadecanoyllipoteichoic acid (n=24), linked, N-acetyl-D-glucosamine + 24 UDP | cytosol | - | g.238840.CDS.477 | -
isoheptadecanoyl-lipoteichoic acid synthesis (n=24), linked, N-acetylglucosamine substituted | Isoheptadecanoyllipoteichoic acid (n=24), linked, unsubstituted + 24 UDP-N-acetyl-alpha-D-glucosamine(2-) <=> 24 H+ + Isoheptadecanoyllipoteichoic acid (n=24), linked, N-acetyl-D-glucosamine + 24 UDP | cytosol | - | g.238840.CDS.477 | -
UDP-N-acetylenolpyruvoylglucosamine reductase | H+ + NADPH + UDP-N-acetyl-3-O-(1-carboxyvinyl)-D-glucosamine => NADP+ + UDP-N-acetylmuramate | cytosol | 1.3.1.98 | unknown gene | -
UDP-N-acetylmuramoyl-L-alanine synthetase | L-alanine + ATP + UDP-N-acetylmuramate => ADP + H+ + phosphate + UDP-N-acetylmuramoyl-L-alanine | cytosol | 6.3.2.8 | unknown gene | -
UDP-N-acetylmuramoyl-L-alanyl-D-glutamate synthetase | ATP + D-Glutamate + UDP-N-acetylmuramoyl-L-alanine => ADP + H+ + phosphate + UDP-N-acetylmuramoyl-L-alanyl-D-glutamate | cytosol | 6.3.2.9 | unknown gene | -
UDP-N-acetylmuramoyl-L-alanyl-D-glutamyl-meso-2,6-diaminopimelate synthetase | meso-2,6-Diaminoheptanedioate + ATP + UDP-N-acetylmuramoyl-L-alanyl-D-glutamate => ADP + H+ + phosphate + UDP-N-acetylmuramoyl-L-alanyl-D-gamma-glutamyl-meso-2,6-diaminopimelate | cytosol | 6.3.2.13 | unknown gene | -
UDP-N-acetylmuramoyl-L-alanyl-D-glutamyl-meso-2,6-diaminopimeloyl-D-alanyl-D-alanine synthetase | D-Alanyl-D-alanine + ATP + UDP-N-acetylmuramoyl-L-alanyl-D-gamma-glutamyl-meso-2,6-diaminopimelate => ADP + H+ + phosphate + UDP-N-acetylmuramoyl-L-alanyl-D-glutamyl-meso-2,6-diaminopimeloyl-D-alanyl-D-alanine | cytosol | 6.3.2.10 | unknown gene | -
phospho-N-acetylmuramoyl-pentapeptide-transferase (meso-2,6-diaminopimelate) | Undecaprenyl phosphate + UDP-N-acetylmuramoyl-L-alanyl-D-glutamyl-meso-2,6-diaminopimeloyl-D-alanyl-D-alanine => Undecaprenyl-diphospho-N-acetylmuramoyl-L-alanyl-D-glutamyl-meso-2,6-diaminopimeloyl-D-alanyl-D-alanine + UMP | cytosol | 2.7.8.13 | unknown gene | -
UDP-N-acetylglucosamine-N-acetylmuramyl-(pentapeptide)pyrophosphoryl-undecaprenol N-acetylglucosamine transferase | UDP-N-acetyl-alpha-D-glucosamine(2-) + Undecaprenyl-diphospho-N-acetylmuramoyl-L-alanyl-D-glutamyl-meso-2,6-diaminopimeloyl-D-alanyl-D-alanine => H+ + Undecaprenyl-diphospho-N-acetylmuramoyl-(N-acetylglucosamine)-L-ala-D-glu-meso-2,6-diaminopimeloyl-D-ala-D-ala + UDP | cytosol | 2.4.1.227 | unknown gene | -
glutamine synthetase (uaagmda) | ATP + Ammonium + Undecaprenyl-diphospho-N-acetylmuramoyl-(N-acetylglucosamine)-L-ala-D-glu-meso-2,6-diaminopimeloyl-D-ala-D-ala => ADP + H+ + phosphate + Undecaprenyl-diphospho-N-acetylmuramoyl-(N-acetylglucosamine)-L-alanyl-D-glutaminyl-meso-2,6-diaminopimeloyl-D-alanyl-D-alanine | cytosol | 6.3.1.2 | g.238840.CDS.3070 or g.238840.CDS.1529 | -
Peptidoglycan subunit synthesis | Peptidoglycan polymer (n-1 subunits) + H+ + Undecaprenyl-diphospho-N-acetylmuramoyl-(N-acetylglucosamine)-L-ala-D-glu-meso-2,6-diaminopimeloyl-D-ala-D-ala => Peptidoglycan polymer (n subunits) + CO2 + Undecaprenyl diphosphate | cytosol | - | unknown gene | -
undecaprenyl-diphosphatase | H2O + Undecaprenyl diphosphate => H+ + phosphate + Undecaprenyl phosphate | cytosol | - | g.238840.CDS.3002 | -
UDP-N-acetylglucosamine:undecaprenylphosphate N-acetylglucosamine -1-phosphate transferase | UDP-N-acetyl-alpha-D-glucosamine(2-) + Undecaprenyl phosphate => UMP + Undecaprenyl diphospho N-acetyl-glucosamine | cytosol | - | g.238840.CDS.477 | -
Undecaprenyl diphosphate synthase | Farnesyl diphosphate + 8 Isopentenyl diphosphate => 8 Diphosphate + Undecaprenyl diphosphate | cytosol | 2.5.1, 2.5.1.31, 2.5.1. | g.238840.CDS.3275 | -

Subsystem: Cell wall biosynthesis